BiGGr 562_33466: Murein Recycling
Organism: Escherichia coli (genome 562.33466)
5 reactions and 5 genes.
The model file names no subsystems; reactions are grouped by the subsystem or pathway that their identifiers have in BiGG, VMH, KEGG or MetaCyc, so a group may be only a fragment of its pathway.

1. N-acetylglucosamine kinase (ACGAMK), EC 2.7.1.59
   N-acetyl-D-glucosamine + ATP(4-) => N-acetyl-D-glucosamine 6-phosphate(2-) + ADP(3-) + hydron  (cytosol)
   Genes: DIPFPMMO_03741

2. L-alanyl-gamma-glutamate epimerase (ALAGLUE), EC 5.1.1.20
   L-alanyl-D-glutamate(1-) <=> L-alanyl-L-glutamate(1-)  (cytosol)
   Genes: DIPFPMMO_03989

3. L-alanyl-gamma-L-glutamate peptidase (LALGP), EC 3.4.13.18
   L-alanyl-L-glutamate(1-) + H2O => L-alanine + L-glutamate(1-)  (cytosol)
   Genes: DIPFPMMO_02832

4. 1,6-anhydrous-N-Acetylmuramate kinase (ANHMK)
   1,6-anhydro-N-acetyl-beta-muramate + ATP(4-) + H2O => N-acetyl-beta-muramate 6-phosphate + ADP(3-) + hydron  (cytosol)
   Genes: DIPFPMMO_04251

5. D-alanine-D-alanine dipeptidase (ALAALAD), EC 3.4.13.22
   D-alanyl-D-alanine zwitterion + H2O => 2 D-alanine  (cytosol)
   Genes: DIPFPMMO_04120

Genes: DIPFPMMO_03741, DIPFPMMO_03989, DIPFPMMO_02832, DIPFPMMO_04251, DIPFPMMO_04120